One subsystem of No description (dengxiao01/model_contorl), a genome-scale metabolic model of Buchnera aphidicola str. APS (Acyrthosiphon pisum): 3 reactions and 4 genes.
The model file names no subsystems; reactions are grouped by the subsystem or pathway that their identifiers have in BiGG, VMH, KEGG or MetaCyc, so a group may be only a fragment of its pathway.

- hydrogen sulfide + 3 NADP(+) + 3 H2O <-> 4 H(+) + sulfite + 3 NADPH in the generic compartment 1. mnxr104650 (EC 1.8.1.2, 1.8.2.2), encoded by cysI;BU427 or cysJ;BU428.
- adenosine 3',5'-bisphosphate + H2O <-> AMP + phosphate in the generic compartment 1. mnxr190736 (EC 3.1.3.7, 3.1.3.97), encoded by cysQ;BU561.
- hydrogen sulfide + O-acetyl-L-serine <-> acetate + L-cysteine in the generic compartment 1. mnxr97007 (EC 2.5.1.47, 2.5.1.65), encoded by cysK;BU066.

Subsystem: Cysteine Metabolism